One subsystem of Lactobacillus rhamnosus strain ASCC 3029 (Tjmoutinho/Lactobacillus), a genome-scale metabolic model of Lacticaseibacillus rhamnosus: 6 reactions and 2 genes.
The model file names no subsystems; reactions are grouped by the subsystem or pathway that their identifiers have in BiGG, VMH, KEGG or MetaCyc, so a group may be only a fragment of its pathway.

1. chenodeoxycholoyltaurine amidohydrolase, EC 3.5.1.24, 3.5.1.74
   H2O + Taurochenodeoxycholate <=> Taurine + Chenodiol  (cytosol)
   Genes: 47715_._210_._peg_._720

2. Taurocholate amidohydrolase, EC 3.5.1.24
   H2O + Taurocholate <=> Taurine + Cholate  (cytosol)
   Genes: 47715_._210_._peg_._720

3. Glycocholate amidohydrolase, EC 3.5.1.24
   H2O + Glycocholate <=> Glycine + Cholate  (cytosol)
   Genes: 47715_._210_._peg_._720

4. Glycochenodeoxycholate amidohydrolase, EC 3.5.1.24
   H2O + Glycochenodeoxycholate <=> Glycine + Chenodiol  (cytosol)
   Genes: 47715_._210_._peg_._720

5. 3alpha,7alpha,12alpha-trihydroxy-5beta-cholanoyl-CoA:propanoyl-CoA C-acyltransferase, EC 2.3.1.176
   Propionyl-CoA + Choloyl-CoA <=> CoA + 3alpha,7alpha,12alpha-Trihydroxy-5beta-24-oxocholestanoyl-CoA  (cytosol)
   Genes: 47715_._210_._peg_._2164

6. Propanoyl-CoA:acetyl-CoA C-acyltransferase, EC 2.3.1.176
   Propionyl-CoA + Chenodeoxycholoyl-CoA <=> CoA + 3alpha,7alpha-Dihydroxy-5beta-24-oxocholestanoyl-CoA  (cytosol)
   Genes: 47715_._210_._peg_._2164

Genes: 47715_._210_._peg_._720, 47715_._210_._peg_._2164

Subsystem: Primary bile acid biosynthesis